mergedModel (LewisLabUCSD/celegans_reconciliation): Glycerophospholipid metabolism
Organism: Caenorhabditis elegans
36 reactions and 55 genes.

1. 2-acetyl-1-alkylglycerophosphocholine esterase
   H2O + 1-alkyl-2-acetyl-sn-glycero-3-phosphocholine ⇌ H+ + Acetate + 1-Alkyl-2-lyso-sn-glycero-3-phosphocholine  (nucleus)
   Genes: (paf-2 [WBGene00003907]) or (paf-1 [WBGene00003906])
   Note: Synonyms: LDL-PLA(2), LDL-associated phospholipase A2, PAF 2-acylhydrolase, PAF acetylhydrolase, Platelet-activating factor                          acetylhydrolase, 1-alkyl-2-acetylglycerophosphocholine esterase
proteins: MONOMER909-790, W03G9.6
citations:

2. 2-acetyl-1-alkylglycerophosphocholine esterase
   H2O + 1-alkyl-2-acetyl-sn-glycero-3-phosphocholine ⇌ H+ + Acetate + 1-Alkyl-2-lyso-sn-glycero-3-phosphocholine  (cytosol)
   Genes: (paf-2 [WBGene00003907]) or (paf-1 [WBGene00003906])
   Note: Synonyms: LDL-PLA(2), LDL-associated phospholipase A2, PAF 2-acylhydrolase, PAF acetylhydrolase, Platelet-activating factor                          acetylhydrolase, 1-alkyl-2-acetylglycerophosphocholine esterase
proteins: MONOMER909-790, W03G9.6
citations:

3. acyl-CoA:1-acyl-sn-glycero-3-phosphoserine O-acyltransferase
   R total 2 coenzyme A + 1-Acyl-sn-glycero-3-phosphoserine ⇌ CoA + Phosphatidylserine  (cytosol)
   Genes: mboa-6 [WBGene00020115] or mboa-3 [WBGene00016934] or mboa-4 [WBGene00007446] or mboa-5 [WBGene00013995]
   Note: GENE_LIST: mboa-4; mboa-5; mboa-6; mboa-3
Equation: [c] : Rtotal2coa + acg3ps = coa + ps

4. Phsophatidyl-L-serine carboxy-lyase
   H+ + Phosphatidylserine → CO2 + Phosphatidylethanolamine  (cytosol)
   Genes: psd-1 [WBGene00015159]
   Note: GENE_LIST: psd-1
Equation: [c] : h + ps = co2 + pe

5. Phosphatidylethanolamine phosphatidohydrolase
   H2O + Phosphatidylethanolamine ⇌ Ethanolamine + H+ + Phosphatidic acid (phospholipids)  (cytosol)
   Genes: pld-1 [WBGene00004040] or (F09G2.8 [WBGene00017316] or T05C3.6 [WBGene00020256] or Y51A2D.13 [WBGene00013080])
   Note: GENE_LIST: F09G2.8; pld-1; T05C3.6; Y51A2D.13
Equation: [c] : pe + h2o = etha + pa_pl + h

6. ATP:ethanolamine O-phosphotransferase
   Ethanolamine + ATP → Ethanolamine phosphate + H+ + ADP  (cytosol)
   Genes: ckc-1 [WBGene00000515] or (cka-1 [WBGene00000509] or cka-2 [WBGene00000510] or ckb-1 [WBGene00000511] or ckb-2 [WBGene00000512] or ckb-3 [WBGene00000513])
   Note: GENE_LIST: ckc-1; ckb-2; ckb-3; ckb-1; cka-1; cka-2
Equation: [c] : atp + etha = adp + ethamp + h

7. ethanolamine-phosphate phosphate-lyase (deaminating) (acetaldehyde-forming)
   H2O + Ethanolamine phosphate → Phosphate + Acetaldehyde + Ammonium  (cytosol)
   Genes: eppl-1 [WBGene00020139]
   Note: GENE_LIST: T01B11.2
Equation: [c] : ethamp + h2o = acald + nh4 + pi

8. S-Adenosyl-L-methionine:ethanolamine-phosphate N-methyltransferase
   Ethanolamine phosphate + S-Adenosyl-L-methionine → H+ + S-Adenosyl-L-homocysteine + N-Methylethanolamine phosphate  (cytosol)
   Genes: pmt-1 [WBGene00022781]
   Note: GENE_LIST: pmt-1
Equation: [c] : amet + ethamp = ahcys + methamp + h

9. S-Adenosyl-L-methionine:methylethanolamine-phosphate N-methyltransferase
   2 S-Adenosyl-L-methionine + N-Methylethanolamine phosphate → Choline phosphate + 2 H+ + 2 S-Adenosyl-L-homocysteine  (cytosol)
   Genes: pmt-2 [WBGene00018811]
   Note: GENE_LIST: pmt-2
Equation: [c] : (2) amet + methamp = (2) ahcys + cholp + (2) h

10. CTP:choline-phosphate cytidylyltransferase
   Choline phosphate + H+ + CTP ⇌ Diphosphate + CDPcholine  (cytosol)
   Genes: F28A10.10 [WBGene00017878] or pcyt-1 [WBGene00017241]
   Note: GENE_LIST: pcyt-1; F28A10.10
Equation: [c] : cholp + ctp + h = cdpchol + ppi

11. CDP-choline:1,2-diacyl-sn-glycerol cholinephosphotransferase
   CDPcholine + diacylglycerol (phospholipids) ⇌ H+ + CMP + Phosphatidylcholine  (cytosol)
   Genes: cept-2 [WBGene00013024]
   Note: GENE_LIST: cept-2
Equation: [c] : cdpchol + dag_pl = cmp + h + pchol

12. Phosphatidylcholine phosphatidohydrolase
   H2O + Phosphatidylcholine → Choline + H+ + Phosphatidic acid (phospholipids)  (cytosol)
   Genes: pld-1 [WBGene00004040] or (F09G2.8 [WBGene00017316] or T05C3.6 [WBGene00020256] or Y51A2D.13 [WBGene00013080])
   Note: GENE_LIST: F09G2.8; pld-1; T05C3.6; Y51A2D.13
Equation: [c] : h2o + pchol = chol + h + pa_pl

13. ATP:choline phosphotransferase
   Choline + ATP → Choline phosphate + H+ + ADP  (cytosol)
   Genes: (cka-1 [WBGene00000509] or cka-2 [WBGene00000510] or ckb-1 [WBGene00000511] or ckb-2 [WBGene00000512] or ckb-3 [WBGene00000513]) or ckb-4 [WBGene00000514]
   Note: GENE_LIST: ckb-4; ckb-2; ckb-3; ckb-1; cka-1; cka-2
Equation: [c] : atp + chol = adp + cholp + h

14. Acetyl-CoA:choline O-acetyltransferase
   Choline + Acetyl-CoA ⇌ Acetylcholine + CoA  (cytosol)
   Genes: cha-1 [WBGene00000481]
   Note: GENE_LIST: cha-1
Equation: [c] : accoa + chol = ach + coa

15. Acetylcholine aectylhydrolase
   Acetylcholine + H2O → Choline + H+ + Acetate  (cytosol)
   Genes: ace-1 [WBGene00000035] or ace-2 [WBGene00000036] or ace-4 [WBGene00000038]
   Note: GENE_LIST: ace-2; ace-1; ace-4
Equation: [c] : ach + h2o = ac + chol + h

16. phosphatidylserine synthase 1
   L-serine + Phosphatidylcholine ⇌ Choline + Phosphatidylserine  (cytosol)
   Genes: pssy-1 [WBGene00013920]
   Note: GENE_LIST: pssy-1
Equation: [c] : pchol + ser-L = chol + ps

17. CTP:phosphatidate cytidyltransferase
   H+ + CTP + Phosphatidic acid (phospholipids) ⇌ Diphosphate + CDP diacylglycerol  (cytosol)
   Genes: cdgs-1 [WBGene00016384]
   Note: GENE_LIST: cdgs-1
Equation: [c] : ctp + h + pa_pl = cdpdag + ppi

18. CDP-diacylglycerol:sn-glycerol-3-phosphate 3-phosphatidyltransferase
   Glycerol 3-phosphate + CDP diacylglycerol ⇌ H+ + CMP + phosphatidyl glycerol phosphate  (cytosol)
   Genes: pgs-1 [WBGene00021677]
   Note: GENE_LIST: pgs-1
Equation: [c] : cdpdag + glyc3p = cmp + h + pgp

19. Phosphatidylglycerophosphate phosphohydrolase
   H2O + phosphatidyl glycerol phosphate → Phosphate + phosphatidylglycerol  (cytosol)
   Genes: ND
   Note: GENE_LIST:
Equation: [c] : h2o + pgp = pglyc + pi

20. CDP-diacylglycerol:phosphatidylglycerol 3-phosphatidyltransferase
   CDP diacylglycerol + phosphatidylglycerol ⇌ H+ + CMP + Cardiolipin  (cytosol)
   Genes: crls-1 [WBGene00017763]
   Note: GENE_LIST: crls-1
Equation: [c] : cdpdag + pglyc = clpn + cmp + h

21. K13510   lysophosphatidylcholine acyltransferase / lyso-PAF acetyltransferase [EC:2.3.1.23 2.3.1.67]; K13512   lysophospholipid acyltransferase [EC:2.3.1.23 2.3.1.-]; K13513   lysocardiolipin and lysophospholipid acyltransferase [EC:2.3.1.- 2.3.1.51]; K13514   lysophosphatidylglycerol acyltransferase 1 [EC:2.3.1.-]; K13519   lysophospholipid acyltransferase [EC:2.3.1.51 2.3.1.23 2.3.1.-]
   R total 2 coenzyme A + 1-Acyl-sn-glycero-3-phosphoglycerol ⇌ CoA + phosphatidylglycerol  (cytosol)
   Genes: acl-8 [WBGene00020264] or acl-9 [WBGene00022646] or bus-18 [WBGene00044631] or acl-14 [WBGene00019465] or acl-13 [WBGene00008581]
   Note: GENE_LIST: acl-13; acl-14; bus-18; acl-8; acl-9
Equation: [c] : Rtotal2coa + lpglyc = coa + pglyc

22. Phosphatidylcholine 2-acylhydrolase
   H2O + Phosphatidylcholine → H+ + R total 2 position + Lysophosphatidylcholine  (cytosol)
   Genes: ipla-2 [WBGene00009801] or ipla-3 [WBGene00012319]
   Note: GENE_LIST: W07A8.2; F47A4.5
Equation: [c] : h2o + pchol = Rtotal2 + h + lpchol

23. Acyl-CoA:1-acyl-sn-glycero-3-phosphocholine O-acyltransferase
   R total 2 coenzyme A + Lysophosphatidylcholine ⇌ CoA + Phosphatidylcholine  (cytosol)
   Genes: mboa-6 [WBGene00020115]
   Note: GENE_LIST: mboa-6
Equation: [c] : Rtotal2coa + lpchol = coa + pchol

24. 1-Acyl-sn-glycero-3-phosphocholine acylhydrolase
   H2O + Lysophosphatidylcholine → sn-Glycero-3-phosphocholine + H+ + R total  (cytosol)
   Genes: (nte-1 [WBGene00022718] or C27A7.5 [WBGene00007756] or plag-15 [WBGene00010872]) or (C27A7.5 [WBGene00007756] or ath-1 [WBGene00010564])
   Note: GENE_LIST: ath-1; ZK370.4; M05B5.4; C27A7.5
Equation: [c] : h2o + lpchol = Rtotal + g3pc + h

25. sn-Glycero-3-phosphocholine glycerophosphohydrolase
   H2O + sn-Glycero-3-phosphocholine → Choline + Glycerol 3-phosphate + H+  (cytosol)
   Genes: T12B3.3 [WBGene00020446] or T22G5.1 [WBGene00011929] or ZC155.4 [WBGene00022532]
   Note: GENE_LIST: ZC155.4; T12B3.3; T22G5.1
Equation: [c] : g3pc + h2o = chol + glyc3p + h

26. sn-Glycerol-3-phosphate:NAD+ 2-oxidoreductase
   Dihydroxyacetone phosphate + H+ + NADH ⇌ Glycerol 3-phosphate + NAD+  (cytosol)
   Genes: gpdh-1 [WBGene00009824]
   Note: GENE_LIST: gpdh-1
Equation: [c] : dhap + h + nadh = glyc3p + nad

27. sn-glycerol 3-phosphate:quinone oxidoreductase
   Glycerol 3-phosphate [cytosol] + Ubiquinone [mitochondrion] → Dihydroxyacetone phosphate [cytosol] + Ubiquinol [mitochondrion]
   Genes: gpdh-3 [WBGene00012031] or Y50E8A.6 [WBGene00013049]
   Note: GENE_LIST: T25G3.4; Y50E8A.6
Equation: q[m] + glyc3p[c] = dhap[c] + qh2[m]

28. Acyl-CoA:glycerone-phosphate O-acyltransferase
   Dihydroxyacetone phosphate + R total Coenzyme A → CoA + 1-Acyl-glycerone 3-phosphate  (cytosol)
   Genes: acl-7 [WBGene00012911]
   Note: GENE_LIST: acl-7
Equation: [c] : Rtotalcoa + dhap = adhap + coa

29. CTP:ethanolamine-phosphate cytidylyltransferase
   Ethanolamine phosphate + H+ + CTP ⇌ Diphosphate + CDPethanolamine  (cytosol)
   Genes: pcyt-2.2 [WBGene00016531] or pcyt-2.1 [WBGene00021352]
   Note: GENE_LIST: Y37E3.11; C39D10.3
Equation: [c] : ctp + ethamp + h = cdpea + ppi

30. CDPethanolamine:1,2-diacylglycerol ethanolaminephosphotransferase
   CDPethanolamine + diacylglycerol (phospholipids) ⇌ H+ + CMP + Phosphatidylethanolamine  (cytosol)
   Genes: ept-1 [WBGene00018797] or cept-2 [WBGene00013024]
   Note: GENE_LIST: cept-2; F54D7.2
Equation: [c] : cdpea + dag_pl = cmp + h + pe

31. Phosphatidylethanolamine 2-acylhydrolase
   H2O + Phosphatidylethanolamine → H+ + R total 2 position + 1-Acyl-sn-glycero-3-phosphoethanolamine;2-Acyl-sn-glycero-3-phosphoethanolamine  (cytosol)
   Genes: ipla-2 [WBGene00009801] or ipla-3 [WBGene00012319]
   Note: GENE_LIST: W07A8.2; F47A4.5
Equation: [c] : pe + h2o = Rtotal2 + acg3pe + h

32. 1-Acyl-sn-glycero-3-phosphoethanolamine aldehydohydrolase
   H2O + 1-Acyl-sn-glycero-3-phosphoethanolamine;2-Acyl-sn-glycero-3-phosphoethanolamine → H+ + R total + sn-Glycero-3-phosphoethanolamine  (cytosol)
   Genes: (nte-1 [WBGene00022718] or C27A7.5 [WBGene00007756]) or (C27A7.5 [WBGene00007756] or ath-1 [WBGene00010564])
   Note: GENE_LIST: ath-1; ZK370.4; C27A7.5
Equation: [c] : h2o + acg3pe = Rtotal + g3pe + h

33. sn-Glycero-3-phosphoethanolamine glycerophosphohydrolase
   H2O + sn-Glycero-3-phosphoethanolamine → Ethanolamine + Glycerol 3-phosphate + H+  (cytosol)
   Genes: T12B3.3 [WBGene00020446] or T22G5.1 [WBGene00011929] or ZC155.4 [WBGene00022532]
   Note: GENE_LIST: ZC155.4; T12B3.3; T22G5.1
Equation: [c] : g3pe + h2o = etha + glyc3p + h

34. Acyl-CoA:1-acyl-sn-glycero-3-phosphoethanolamine O-acyltransferase
   R total 2 coenzyme A + 1-Acyl-sn-glycero-3-phosphoethanolamine;2-Acyl-sn-glycero-3-phosphoethanolamine ⇌ CoA + Phosphatidylethanolamine  (cytosol)
   Genes: mboa-6 [WBGene00020115] or (mboa-3 [WBGene00016934] or mboa-4 [WBGene00007446] or mboa-5 [WBGene00013995])
   Note: GENE_LIST: mboa-4; mboa-5; mboa-6; mboa-3
Equation: [c] : Rtotal2coa + acg3pe = coa + pe

35. sn-Glycerol-3-phosphate:NAD+ 2-oxidoreductase
   Dihydroxyacetone phosphate + H+ + NADH ⇌ Glycerol 3-phosphate + NAD+  (mitochondrion)
   Genes: gpdh-2 [WBGene00010778]
   Note: GENE_LIST: gpdh-2
Equation: [m] : dhap + h + nadh = glyc3p + nad

36. Phsophatidyl-L-serine carboxy-lyase
   H+ + Phosphatidylserine → CO2 + Phosphatidylethanolamine  (mitochondrion)
   Genes: psd-1 [WBGene00015159]
   Note: GENE_LIST: psd-1
Equation: [m] : h + ps = co2 + pe

Genes: paf-2, paf-1, eppl-1, gpdh-1, acl-7, cka-1, cka-2, ckb-1, ckb-2, ckb-3, ckb-4, cha-1, ace-1, ace-2, ace-4, T12B3.3, T22G5.1, ZC155.4, pld-1, F09G2.8, T05C3.6, Y51A2D.13, ipla-2, ipla-3, mboa-6, cept-2, ckc-1, cdgs-1, pgs-1, F28A10.10, pcyt-1, ND, crls-1, pmt-1, pcyt-2.2, pcyt-2.1, psd-1, ept-1, nte-1, C27A7.5, plag-15, ath-1, mboa-3, mboa-4, mboa-5, pssy-1, acl-8, acl-9, bus-18, acl-14, acl-13, pmt-2, gpdh-2, gpdh-3, Y50E8A.6